Starch and sucrose metabolism in Staphylococcus aureus (strain bovine RF122 / ET3-1)
Subsystem of Path2Models BMID000000140216, a genome-scale metabolic model of Staphylococcus aureus (strain bovine RF122 / ET3-1). It holds 15 reactions and 20 genes.
The model assigns no subsystems; reactions are grouped by the KEGG pathway of their KEGG reaction, so a group may be only a fragment of its pathway. Arrows are two-way because the pipeline did not curate directions.

1. alpha-D-Glucose 6-phosphate ketol-isomerase, EC 5.3.1.9
   beta-D-fructofuranose 6-phosphate(2-) <-> alpha-D-glucose 6-phosphate(2-)  (intracellular)
   Genes: SAB0830 or MetaCyc_GJVS_850_MONOMER

2. alpha-D-Glucose 1-phosphate 1,6-phosphomutase, EC 5.4.2.10, 5.4.2.2, 5.4.2.5, 5.4.2.6, 5.4.2.8
   alpha-D-glucose 6-phosphate(2-) <-> alpha-D-glucose 1-phosphate(2-)  (intracellular)
   Genes: SAB2371 or MetaCyc_GJVS_2106_MONOMER or MetaCyc_GJVS_2444_MONOMER

3. UTP:alpha-D-glucose-1-phosphate uridylyltransferase, EC 2.7.7.9
   H(+) + diphosphate(3-) + UDP-D-glucose(2-) <-> H(+) + UTP (3-) + alpha-D-glucose 1-phosphate(2-)  (intracellular)
   Genes: SAB2374c or MetaCyc_GJVS_2447_MONOMER

4. ATP:alpha-D-glucose 6-phosphotransferase, EC 2.7.1.1, 2.7.1.2
   H(+) + alpha-D-glucose 6-phosphate(2-) + ADP <-> ATP + alpha-D-glucose  (intracellular)
   Genes: SAB1419c

5. sucrose alpha-glucohydrolase, EC 3.2.1.20, 3.2.1.21, 3.2.1.22, 3.2.1.26, 3.2.1.48
   sucrose + H2O <-> beta-D-fructofuranose + alpha-D-glucose  (intracellular)
   Genes: SAB1368c or SAB1925c or MetaCyc_GJVS_1984_MONOMER

6. maltose glucohydrolase, EC 3.2.1.20
   maltose + H2O <-> 2 alpha-D-glucose  (intracellular)
   Genes: SAB1368c

7. alpha-D-Glucose 6-phosphate phosphohydrolase, EC 3.1.3.9
   H2O + alpha-D-glucose 6-phosphate(2-) <-> phosphate + alpha-D-glucose  (intracellular)
   Genes: SAB1419c

8. ATP:D-fructose 6-phosphotransferase, EC 2.7.1.1, 2.7.1.4
   H(+) + ADP + beta-D-fructofuranose 6-phosphate(2-) <-> beta-D-fructofuranose + ATP  (intracellular)
   Genes: SAB1924c

9. Sucrose 6-phosphate fructohydrolase, EC 3.2.1.26, 3.2.1.-
   H2O + Sucrose 6-phosphate <-> beta-D-fructofuranose + alpha-D-glucose 6-phosphate(2-)  (intracellular)
   Genes: SAB1925c

10. protein-Npi-phospho-L-histidine:sugar phosphotransferase, EC 2.7.1.69
   2 H(+) + Sucrose 6-phosphate + Protein histidine <-> sucrose + Protein N(pi)-phospho-L-histidine  (intracellular)
   Genes: SAB0132 or SAB2257c

11. R02780, EC 2.7.1.69
   2 H(+) + alpha,alpha-trehalose 6-phosphate(2-) + Protein histidine <-> alpha,alpha-trehalose + Protein N(pi)-phospho-L-histidine  (intracellular)
   Genes: SAB0423 or SAB1277c

12. Protein-N(pai)-phosphohistidine:sugar N(pai)-phosphotransferase, EC 2.7.1.69
   2 H(+) + maltose 6'-phosphate(2-) + Protein histidine <-> maltose + Protein N(pi)-phospho-L-histidine  (intracellular)
   Genes: SAB0181c or SAB1277c

13. 1,4-alpha-D-Glucan:1,4-alpha-D-glucan 4-alpha-D-glycosyltransferase, EC 2.4.1.25
   maltose <-> D-glucopyranose + linear maltodextrin  (intracellular)
   Genes: SAB1368c

14. alpha,alpha-Trehalose-6-phosphate phosphoglucohydrolase, EC 3.2.1.122, 3.2.1.93
   H2O + alpha,alpha-trehalose 6-phosphate(2-) <-> D-glucopyranose + beta-D-glucose 6-phosphate(2-)  (intracellular)
   Genes: SAB0424

15. 1,4-(1,3;1,4)-beta-D-Glucan 4-glucanohydrolase, EC 3.2.1.4, 3.2.1.91
   H2O + Cellulose <-> cellobiose + Cellulose  (intracellular)
   Genes: SAB1605c or SAB2338c